1260222.3 (emmamglass/PATHGENN): Alanine, aspartate and glutamate metabolism
Organism: Chlamydia trachomatis IU824
4 reactions and 3 genes.
The model file names no subsystems; reactions are grouped by the subsystem or pathway that their identifiers have in BiGG, VMH, KEGG or MetaCyc, so a group may be only a fragment of its pathway.
Gene identifiers with a prefix, such as ctg:E11023_04340, appear to be sequence matches in KEGG and can belong to other species.

1. Glucosamine--Fructose-6-Phosphate Aminotransferase (Isomerizing) (rxn32371_c), EC 2.6.1.16
   L-Glutamine + D-fructose-6-phosphate ⇌ L-Glutamate + D-Glucosamine phosphate  (cytosol)
   Genes: ctg:E11023_04340

2. 2-oxoglutarate-glutamate aminotransferase (rxn30355_c), EC 2.6.1.1
   2-Oxoglutarate + L-Aspartate ⇌ L-Glutamate + Oxaloacetate  (cytosol)
   Genes: ctg:E11023_03360

3. 2-Oxosuccinamate amidohydrolase (rxn24177_c), EC 3.5.1.-, 3.5.1.3
   2-Oxosuccinamate + H2O ⇌ NH3 + Oxaloacetate  (cytosol)
   Genes: hgn:E6W36_08880

4. 2-Oxoglutaramate amidohydrolase (rxn31885_c), EC 3.5.1.-, 3.5.1.111, 3.5.1.3
   2-Oxoglutaramate + H2O ⇌ NH3 + 2-Oxoglutarate  (cytosol)
   Genes: hgn:E6W36_08880